One subsystem of Model Exported from COBRA Toolbox (hongzhonglu/yeast_GEM_multi_omics_analysis), a genome-scale metabolic model of Saccharomyces cerevisiae S288C: 13 reactions and 10 genes.

1. acetyl-CoA ACP transacylase
   acetyl-CoA + ACP1 ⇌ acetyl-ACP + CoA  (cytoplasm)
   Genes: ACP1

2. acetyl-CoA carboxylase, reaction
   acetyl-CoA + ATP + bicarbonate → ADP + H+ + malonyl-CoA + phosphate  (cytoplasm)
   Genes: BPL1 and ACC1

3. fatty-acyl-CoA synthase (n-C16:0CoA)
   acetyl-CoA + 21 H+ + 7 malonyl-CoA + 14 NADPH → 7 CO2 + 7 CoA + 7 H2O + 14 NADP(+) + palmitoyl-CoA  (cytoplasm)
   Genes: FAS1 and FAS2

4. fatty-acyl-CoA synthase (n-C18:0CoA)
   acetyl-CoA + 24 H+ + 8 malonyl-CoA + 16 NADPH → 8 CO2 + 8 CoA + 8 H2O + 16 NADP(+) + stearoyl-CoA  (cytoplasm)
   Genes: FAS1 and FAS2

5. 3-hydroxyacyl-thioester dehydratase (trans-but-2-enoyl-ACP)
   3-hydroxybutanoyl-ACP ⇌ H2O + trans-but-2-enoyl-ACP  (cytoplasm)
   Genes: HTD2

6. 3-hydroxyacyl-thioester dehydratase (trans-hex-2-enoyl-ACP)
   3-hydroxyhexanoyl-ACP ⇌ H2O + trans-hex-2-enoyl-ACP  (cytoplasm)
   Genes: HTD2

7. 3-hydroxyacyl-thioester dehydratase (trans-oct-2-enoyl-ACP)
   3-hydroxyoctanoyl-ACP ⇌ H2O + trans-oct-2-enoyl-ACP  (cytoplasm)
   Genes: HTD2
   Note: MetaNetX ID curated (PR #220)

8. fatty-acid--CoA ligase (hexadecenoate), ER membrane
   CoA + ATP + palmitoleate ⇌ palmitoleoyl-CoA(4-) + AMP + diphosphate  (cytoplasm)
   Genes: FAA4 or FAA1

9. fatty-acid--CoA ligase (arachidate), cell envelope
   ATP + CoA + arachidate ⇌ AMP + diphosphate + icosanoyl-CoA  (cytoplasm)
   Genes: FAA3

10. fatty-acid--CoA ligase (behenate), cell envelope
   ATP + CoA + behenate ⇌ AMP + diphosphate + docosanoyl-CoA  (cytoplasm)
   Genes: FAA3

11. fatty-acid--CoA ligase (lignoceric acid), cell envelope
   ATP + CoA + lignoceric acid ⇌ AMP + diphosphate + tetracosanoyl-CoA  (cytoplasm)
   Genes: FAA3

12. fatty-acid--CoA ligase (cerotic acid), cell envelope
   ATP + CoA + cerotic acid ⇌ AMP + diphosphate + hexacosanoyl-CoA  (cytoplasm)
   Genes: FAA3

13. long-chain-fatty-acid---CoA ligase
   ATP + CoA + (9Z,12Z)-octadecadienoate → AMP + diphosphate + trans-2,cis-9-octadecadienoyl-CoA  (cytoplasm)
   Genes: FAA1 or FAA2 or FAA4 or FAA3
   Note: metabolites observed in metabolomics data (PR #156)

Genes: ACP1, BPL1, ACC1, FAS1, FAS2, HTD2, FAA4, FAA1, FAA3, FAA2

Subsystem: Fatty acid biosynthesis